output_pathwaytools_UTI89 (PaulineGHG/aucomana): methylaspartate cycle
Organism: an organism or community that the file does not name
10 reactions and 29 genes.

- (S)-malate <=> H2O + fumarate in the cytosol. fumarate hydratase class I, anaerobic, encoded by (UTI89_C1799) or (UTI89_C4715) or (UTI89_C1800).
- an electron-transfer quinone + succinate <=> an electron-transfer quinol + fumarate in the cytosol. aromatic amino acid transport protein AroP, encoded by (UTI89_C4753) or (UTI89_C0120) or (UTI89_C4751) or (UTI89_C0718) or (UTI89_C0719) or (UTI89_C0720) or (UTI89_C4752) or (UTI89_C0717).
- L-glutamate + NAD+ + H2O <=> 2-oxoglutarate + ammonium + NADH + H+ in the cytosol. putative glutamate dehydrogenase, encoded by UTI89_C0015.
- D-threo-isocitrate + NADP+ <=> 2-oxoglutarate + CO2 + NADPH in the cytosol. NADP Isocitrate dehydrogenase, encoded by UTI89_C1266.
- (S)-malate + NAD+ <=> oxaloacetate + NADH + H+ in the cytosol. hypothetical oxidoreductase YbiC, encoded by (UTI89_C0804) or (UTI89_C2490) or (UTI89_C1697) or (UTI89_C3667) or (UTI89_C4117).
- acetyl-CoA + H2O + oxaloacetate => citrate + CoA + H+ in the cytosol. putative citrate synthase, encoded by (UTI89_C0716) or (UTI89_C0364) or (UTI89_C0715).
- citrate <=> cis-aconitate + H2O in the cytosol. aconitate hydratase 2, encoded by (UTI89_C0131) or (UTI89_C1547) or (UTI89_C0769).
- cis-aconitate + H2O <=> D-threo-isocitrate in the cytosol. cis-aconitate hydratase, encoded by (UTI89_C0131) or (UTI89_C1547) or (UTI89_C0769).
- (R)-methylmalonyl-CoA <=> succinyl-CoA in the cytosol. putative conserved protein, encoded by UTI89_C3303.
- succinate + CoA + ATP <=> succinyl-CoA + ADP + phosphate in the cytosol. succinyl-CoA synthetase, encoded by (UTI89_C4634) or (UTI89_C0724) or (UTI89_C4635) or (UTI89_C0723).